Generic genome-scale metabolic model of Homo sapiens (vttresearch/Comp2GPR): Metabolism of xenobiotics by cytochrome P450
Organism: Homo sapiens
107 reactions and 76 genes.
The model file names no subsystems; reactions are grouped by the subsystem or pathway that their identifiers have in BiGG, VMH, KEGG or MetaCyc, so a group may be only a fragment of its pathway.

1. Benzpyrene, NADPH:oxygen oxidoreductase (RH-hydroxylating or -epoxidizing) (MAR06992), EC 1.14.14.1
   benzo[a]pyrene + H+ + NADPH + O2 → benzo[a]pyrene-9,10-oxide + H2O + NADP+  (cytosol)
   Genes: (CYP1A1 and CYP2C9 and CYP2C8 and POR) or CYP3A43 or CYP3A5 or CYP2C18 or CYP1B1 or CYP3A4 or CYP3A7 or CYP2C19

2. benzo[a]pyrene-9,10-oxide to 9-hydroxybenzo[a]pyrene conversion (MAR06997)
   benzo[a]pyrene-9,10-oxide → 9-hydroxybenzo[a]pyrene  (cytosol)

3. cytochrome P450 (9-hydroxybenzo[a]pyrene) (MAR07000), EC 1.14.14.1
   9-hydroxybenzo[a]pyrene + H+ + NADPH + O2 → 9-hydroxybenzo[a]pyrene-4,5-oxide + H2O + NADP+  (cytosol)
   Genes: (CYP1A1 and CYP2C9 and CYP2C8 and POR) or CYP3A43 or CYP3A5 or CYP2C18 or CYP1B1 or CYP3A4 or CYP3A7 or CYP2C19

4. Benzpyrene,NADPH:oxygen oxidoreductase (RH-hydroxylating or -epoxidizing) (MAR06993), EC 1.14.14.1
   benzo[a]pyrene + H+ + NADPH + O2 → benzo[a]pyrene-7,8-oxide + H2O + NADP+  (cytosol)
   Genes: (CYP1A1 and CYP2C9 and CYP2C8 and POR) or CYP3A43 or CYP3A5 or CYP2C18 or CYP1B1 or CYP3A4 or CYP3A7 or CYP2C19

5. benzo[a]pyrene-7,8-oxide hydrolase (MAR06996), EC 3.3.2.9
   benzo[a]pyrene-7,8-oxide + H2O ⇌ benzo[a]pyrene-7,8-diol  (cytosol)
   Genes: EPHX1

6. 7,8-dihydro-7-hydroxy-8-S-glutathionyl-benzo[a]pyrene hydrolase (MAR06998), EC 2.5.1.18
   benzo[a]pyrene-7,8-diol + GSH + H+ → 7,8-dihydro-7-hydroxy-8-S-glutathionyl-benzo[a]pyrene + H2O  (cytosol)
   Genes: MGST1 or GSTO2 or GSTP1 or MGST2 or GSTM1 or GSTM5 or GSTM3 or MGST3 or GSTO1 or GSTM4 or GSTA4 or GSTA3 or GSTA5 or GSTK1 or GSTM2 or GSTA1 or GSTA2

7. cytochrome P450 (benzo[a]pyrene-7,8-diol) (MAR06999), EC 1.14.14.1
   benzo[a]pyrene-7,8-diol + H+ + NADPH + O2 → benzo[a]pyrene-7,8-dihydrodiol-9,10-oxide + H2O + NADP+  (cytosol)
   Genes: (CYP1A1 and CYP2C9 and CYP2C8 and POR) or CYP3A43 or CYP3A5 or CYP2C18 or CYP1B1 or CYP3A4 or CYP3A7 or CYP2C19

8. benzpyrene,NADPH:oxygen oxidoreductase (RH-hydroxylating or -epoxidizing) (MAR06994), EC 1.14.14.1
   benzo[a]pyrene + H+ + NADPH + O2 → benzo[a]pyrene-4,5-oxide + H2O + NADP+  (cytosol)
   Genes: (CYP1A1 and CYP2C9 and CYP2C8 and POR) or CYP3A43 or CYP3A5 or CYP2C18 or CYP1B1 or CYP3A4 or CYP3A7 or CYP2C19

9. glutathione transferase (MAR06995), EC 2.5.1.18
   4,5-dihydro-4-hydroxy-5-S-glutathionyl-benzo[a]pyrene ⇌ benzo[a]pyrene-4,5-oxide + GSH + H+  (cytosol)
   Genes: MGST1 or GSTO2 or GSTP1 or MGST2 or GSTM1 or GSTM5 or GSTM3 or MGST3 or GSTO1 or GSTM4 or GSTA4 or GSTA3 or GSTA5 or GSTK1 or GSTM2 or GSTA1 or GSTA2

10. glutathione transferase (MAR07003), EC 2.5.1.18
   (1R,2S)-naphthalene 1,2-oxide + GSH → (1R)-hydroxy-(2R)-glutathionyl-1,2-dihydronaphthalene + H+  (cytosol)
   Genes: MGST1 or GSTO2 or GSTP1 or MGST2 or GSTM1 or GSTM5 or GSTM3 or MGST3 or GSTO1 or GSTM4 or GSTA4 or GSTA3 or GSTA5 or GSTK1 or GSTM2 or GSTA1 or GSTA2

11. glutathione transferase (MAR07013), EC 2.5.1.18
   (1S,2R)-naphthalene 1,2-oxide + GSH → (1S)-hydroxy-(2S)-glutathionyl-1,2-dihydronaphthalene + H+  (cytosol)
   Genes: MGST1 or GSTO2 or GSTP1 or MGST2 or GSTM1 or GSTM5 or GSTM3 or MGST3 or GSTO1 or GSTM4 or GSTA4 or GSTA3 or GSTA5 or GSTK1 or GSTM2 or GSTA1 or GSTA2

12. glutathione-S-transferase (MAR07022), EC 2.5.1.18
   aflatoxin B1-exo-8,9-epoxide + GSH + H+ → aflatoxin B1-exo-8,9-epoxide-GSH  (cytosol)
   Genes: MGST1 or GSTO2 or GSTP1 or MGST2 or GSTM1 or GSTM5 or GSTM3 or MGST3 or GSTO1 or GSTM4 or GSTA4 or GSTA3 or GSTA5 or GSTK1 or GSTM2 or GSTA1 or GSTA2

13. trichloroethene:glutathione S-(1,2-dichlorovinyl)transferase (MAR07029), EC 2.5.1.18
   GSH + trichloroethene → hydrochloride + S-(1,2-dichlorovinyl)glutathione  (cytosol)
   Genes: MGST1 or GSTO2 or GSTP1 or MGST2 or GSTM1 or GSTM5 or GSTM3 or MGST3 or GSTO1 or GSTM4 or GSTA4 or GSTA3 or GSTA5 or GSTK1 or GSTM2 or GSTA1 or GSTA2

14. glutathione transferase (bromobenzene-3,4-oxide) (MAR07041), EC 2.5.1.18
   bromobenzene-3,4-oxide + GSH + H+ → 3,4-dihydro-3-hydroxy-4-S-glutathionyl bromobenzene  (cytosol)
   Genes: MGST1 or GSTO2 or GSTP1 or MGST2 or GSTM1 or GSTM5 or GSTM3 or MGST3 or GSTO1 or GSTM4 or GSTA4 or GSTA3 or GSTA5 or GSTK1 or GSTM2 or GSTA1 or GSTA2

15. glutathione transferase (bromobenzene-2,3-oxide) (MAR07050), EC 2.5.1.18
   bromobenzene-2,3-oxide + GSH + H+ → 2,3-dihydro-2-S-glutathionyl-3-hydroxy bromobenzene  (cytosol)
   Genes: MGST1 or GSTO2 or GSTP1 or MGST2 or GSTM1 or GSTM5 or GSTM3 or MGST3 or GSTO1 or GSTM4 or GSTA4 or GSTA3 or GSTA5 or GSTK1 or GSTM2 or GSTA1 or GSTA2

16. glutathione transferase (MAR07079), EC 2.5.1.18
   1-nitronaphthalene-5,6-oxide + GSH + H+ → 1-nitro-5-hydroxy-6-glutathionyl-5,6-dihydronaphthalene  (cytosol)
   Genes: MGST1 or GSTO2 or GSTP1 or MGST2 or GSTM1 or GSTM5 or GSTM3 or MGST3 or GSTO1 or GSTM4 or GSTA4 or GSTA3 or GSTA5 or GSTK1 or GSTM2 or GSTA1 or GSTA2

17. glutathione transferase (MAR07080), EC 2.5.1.18
   1-nitronaphthalene-5,6-oxide + GSH + H+ → 1-nitro-5-glutathionyl-6-hydroxy-5,6-dihydronaphthalene  (cytosol)
   Genes: MGST1 or GSTO2 or GSTP1 or MGST2 or GSTM1 or GSTM5 or GSTM3 or MGST3 or GSTO1 or GSTM4 or GSTA4 or GSTA3 or GSTA5 or GSTK1 or GSTM2 or GSTA1 or GSTA2

18. glutathione transferase (MAR07083), EC 2.5.1.18
   1-nitronaphthalene-7,8-oxide + GSH + H+ → 1-nitro-7-hydroxy-8-glutathionyl-7,8-dihydronaphthalene  (cytosol)
   Genes: MGST1 or GSTO2 or GSTP1 or MGST2 or GSTM1 or GSTM5 or GSTM3 or MGST3 or GSTO1 or GSTM4 or GSTA4 or GSTA3 or GSTA5 or GSTK1 or GSTM2 or GSTA1 or GSTA2

19. glutathione transferase (MAR07084), EC 2.5.1.18
   1-nitronaphthalene-7,8-oxide + GSH + H+ → 1-nitro-7-glutathionyl-8-hydroxy-7,8-dihydronaphthalene  (cytosol)
   Genes: MGST1 or GSTO2 or GSTP1 or MGST2 or GSTM1 or GSTM5 or GSTM3 or MGST3 or GSTO1 or GSTM4 or GSTA4 or GSTA3 or GSTA5 or GSTK1 or GSTM2 or GSTA1 or GSTA2

20. glutathione transferase (2,2-dichloroacetaldehyde) (MAR07089), EC 2.5.1.18
   2,2-dichloroacetaldehyde + GSH + H+ → S-(2,2-dichloro-1-hydroxy)ethyl glutathione  (cytosol)
   Genes: MGST1 or GSTO2 or GSTP1 or MGST2 or GSTM1 or GSTM5 or GSTM3 or MGST3 or GSTO1 or GSTM4 or GSTA4 or GSTA3 or GSTA5 or GSTK1 or GSTM2 or GSTA1 or GSTA2

21. glutathione transferase (MAR07092), EC 2.5.1.18
   1,1-dichloroethylene epoxide + GSH → 2-(S-glutathionyl)acetyl chloride + hydrochloride  (cytosol)
   Genes: MGST1 or GSTO2 or GSTP1 or MGST2 or GSTM1 or GSTM5 or GSTM3 or MGST3 or GSTO1 or GSTM4 or GSTA4 or GSTA3 or GSTA5 or GSTK1 or GSTM2 or GSTA1 or GSTA2

22. glutathione transferase (MAR07093), EC 2.5.1.18
   2-(S-glutathionyl)acetyl chloride + GSH → 2-(S-glutathionyl)acetyl glutathione + hydrochloride  (cytosol)
   Genes: MGST1 or GSTO2 or GSTP1 or MGST2 or GSTM1 or GSTM5 or GSTM3 or MGST3 or GSTO1 or GSTM4 or GSTA4 or GSTA3 or GSTA5 or GSTK1 or GSTM2 or GSTA1 or GSTA2

23. 2-(S-glutathionyl)acetyl glutathione hydrolysis (MAR07095)
   2-(S-glutathionyl)acetyl glutathione + H2O → 2-S-glutathionyl acetate + GSH  (cytosol)

24. chloroacetyl-chloride:glutathione S-chloroacetyltransferase (MAR07097), EC 2.5.1.18
   chloroacetyl chloride + GSH → hydrochloride + S-(2-chloroacetyl)glutathione  (cytosol)
   Genes: MGST1 or GSTO2 or GSTP1 or MGST2 or GSTM1 or GSTM5 or GSTM3 or MGST3 or GSTO1 or GSTM4 or GSTA4 or GSTA3 or GSTA5 or GSTK1 or GSTM2 or GSTA1 or GSTA2

25. 2-bromoacetaldehyde:glutathione S-(formylmethyl)transferase (MAR07100), EC 2.5.1.18
   2-bromoacetaldehyde + GSH → 2 H+ + hydrobromic acid + S-(formylmethyl)glutathione  (cytosol)
   Genes: MGST1 or GSTO2 or GSTP1 or MGST2 or GSTM1 or GSTM5 or GSTM3 or MGST3 or GSTO1 or GSTM4 or GSTA4 or GSTA3 or GSTA5 or GSTK1 or GSTM2 or GSTA1 or GSTA2

26. S-(formylmethyl)glutathione to S-(2-hydroxyethyl)glutathione conversion (MAR07106)
   3 H+ + S-(formylmethyl)glutathione → S-(2-hydroxyethyl)glutathione  (cytosol)

27. 1,2-dibromoethane:glutathione ethylenetransferase (episulfonium-forming) (MAR07103), EC 2.5.1.18
   1,2-dibromoethane + GSH → glutathione episulfonium ion + 2 H+ + 2 hydrobromic acid  (cytosol)
   Genes: MGST1 or GSTO2 or GSTP1 or MGST2 or GSTT2B or GSTM1 or GSTM5 or GSTM3 or MGST3 or GSTO1 or GSTM4 or GSTA4 or GSTA3 or GSTA5 or GSTK1 or GSTM2 or GSTA1 or GSTA2

28. glutathione episulfonium ion hydrolysis (MAR07104)
   glutathione episulfonium ion + H2O → S-(2-hydroxyethyl)glutathione  (cytosol)

29. 2-(S-glutathionyl)acetyl chloride hydrolysis (MAR07094)
   2-(S-glutathionyl)acetyl chloride + H2O → 2-S-glutathionyl acetate + chloride + H+  (cytosol)

30. naphthalene, NADPH:oxygen oxidoreductase (RH-hydroxylating or -epoxidizing) (MAR07001), EC 1.14.14.1
   H+ + NADPH + naphthalene + O2 → (1R,2S)-naphthalene 1,2-oxide + H2O + NADP+  (cytosol)
   Genes: (CYP1A1 and CYP2C9 and CYP2C8 and POR) or CYP3A43 or CYP3A5 or CYP2C18 or CYP1B1 or CYP3A4 or CYP3A7 or CYP2C19

31. (1R,2S)-naphthalene 1,2-oxide hydrolase (MAR07004), EC 3.3.2.9
   (1R,2S)-naphthalene 1,2-oxide + H2O → 1,2-dihydronaphthalene-1,2-diol  (cytosol)
   Genes: EPHX1

32. 1,2-dihydronaphthalene-1,2-diol hydroxylation (MAR07007)
   1,2-dihydronaphthalene-1,2-diol + H+ + NADPH + O2 → 1,2-dihydroxy-3,4-epoxy-1,2,3,4-tetrahydronaphthalene + H2O + NADP+  (cytosol)

33. (1R,2S)-naphthalene 1,2-oxide to 1-naphthol conversion (MAR07008)
   (1R,2S)-naphthalene 1,2-oxide → 1-naphthol  (cytosol)

34. 1-naphthol hydroxylation (MAR07009)
   1-naphthol + H+ + NADPH + O2 → 1,4-dihydroxynaphthalene + H2O + NADP+  (cytosol)

35. 1,4-dihydroxynaphthalene to 1,4-naphthoquinone conversion (MAR07010)
   1,4-dihydroxynaphthalene → 1,4-naphthoquinone + 2 H+  (cytosol)

36. (1R,2S)-naphthalene 1,2-oxide to 2-naphthol conversion (MAR07011)
   (1R,2S)-naphthalene 1,2-oxide → 2-naphthol  (cytosol)

37. beta-Naphthol, NADPH:oxygen oxidoreductase (RH-hydroxylating or -epoxidizing) (MAR07012)
   2-naphthol + H+ + NADPH + O2 → H2O + NADP+ + naphthalene-1,2-diol  (cytosol)

38. naphthalene-1,2-diol to 1,2-naphthoquinone conversion (MAR07006)
   naphthalene-1,2-diol → 1,2-naphthoquinone + 2 H+  (cytosol)

39. Naphthalene, NADPH:oxygen oxidoreductase (RH-hydroxylating or -epoxidizing) (MAR07002), EC 1.14.14.1
   H+ + NADPH + naphthalene + O2 → (1S,2R)-naphthalene 1,2-oxide + H2O + NADP+  (cytosol)
   Genes: (CYP1A1 and CYP2C9 and CYP2C8 and POR) or CYP3A43 or CYP3A5 or CYP2C18 or CYP1B1 or CYP3A4 or CYP3A7 or CYP2C19

40. (1S,2R)-naphthalene 1,2-oxide hydrolase (MAR07014), EC 3.3.2.9
   (1S,2R)-naphthalene 1,2-oxide + H2O → 1,2-dihydronaphthalene-1,2-diol  (cytosol)
   Genes: EPHX1

41. (1S,2R)-naphthalene 1,2-oxide to 1-naphthol conversion (MAR07015)
   (1S,2R)-naphthalene 1,2-oxide → 1-naphthol  (cytosol)

42. (1S,2R)-naphthalene 1,2-oxide to 2-naphthol conversion (MAR07016)
   (1S,2R)-naphthalene 1,2-oxide → 2-naphthol  (cytosol)

43. unspecific monooxygenase (aflatoxin B1) (MAR07017), EC 1.14.14.1
   aflatoxin B1 + H+ + NADPH + O2 → aflatoxin Q1 + H2O + NADP+  (cytosol)
   Genes: (CYP1A1 and CYP2C9 and CYP2C8 and POR) or CYP3A43 or CYP3A5 or CYP2C18 or CYP1B1 or CYP3A4 or CYP3A7 or CYP2C19

44. cytochrome P450 (aflatoxin B1) (MAR07018), EC 1.14.14.1
   aflatoxin B1 + H+ + NADPH + O2 → aflatoxin M1 + H2O + NADP+  (cytosol)
   Genes: CYP1A2

45. unspecific monooxygenase (aflatoxin M1) (MAR07019), EC 1.14.14.1
   aflatoxin M1 + H+ + NADPH + O2 ⇌ aflatoxin M1-8,9-epoxide + H2O + NADP+  (cytosol)
   Genes: (CYP1A1 and CYP2C9 and CYP2C8 and POR) or CYP3A43 or CYP3A5 or CYP1B1 or CYP3A4 or CYP3A7 or CYP2C19

46. cytochrome P450 (aflatoxin B1) (MAR07020), EC 1.14.14.1
   aflatoxin B1 + H+ + NADPH + O2 → aflatoxin B1-endo-8,9-epoxide + H2O + NADP+  (cytosol)
   Genes: CYP1A2

47. epoxide hydrolase (MAR07023), EC 3.3.2.9
   aflatoxin B1-exo-8,9-epoxide + H2O → aflatoxin B1 diol  (cytosol)
   Genes: EPHX1

48. aflatoxin B1 diol to aflatoxin B1 dialdehyde conversion (MAR07024)
   aflatoxin B1 diol → aflatoxin B1 dialdehyde + H+  (cytosol)

49. D-arabinitol 4-dehydrogenase (aflatoxin B1 dialdehyde) (MAR07025), EC 1.1.1.11
   aflatoxin B1 dialdehyde + 2 H+ → 1,2,3,4-tetrahydro-alpha,7-dihydroxy-beta-(hydroxymethyl)-9-methoxy-3,4-dioxocyclopenta[c][1]benzopyran-6-propanal  (cytosol)
   Genes: AKR7A2 or AKR7A3

50. D-arabinitol 4-dehydrogenase (MAR07026), EC 1.1.1.11
   1,2,3,4-tetrahydro-alpha,7-dihydroxy-beta-(hydroxymethyl)-9-methoxy-3,4-dioxocyclopenta[c][1]benzopyran-6-propanal + 3 H+ → 6-[2,3-dihydroxy-1-(hydroxymethyl)propyl]-1,2-dihydro-7-hydroxy-9-methoxy-cyclopenta[c][1]benzopyran-3,4-dione  (cytosol)
   Genes: AKR7A2 or AKR7A3

51. D-arabinitol 4-dehydrogenase (aflatoxin B1 dialdehyde) (MAR07027), EC 1.1.1.11
   aflatoxin B1 dialdehyde + 2 H+ → alpha-(1,2-dihydroxyethyl)-1,2,3,4-tetrahydro-7-hydroxy-9-methoxy-3,4-dioxocyclopenta[c][1]benzopyran-6-acetaldehyde  (cytosol)
   Genes: AKR7A2 or AKR7A3

52. D-arabinitol 4-dehydrogenase (MAR07028), EC 1.1.1.11
   alpha-(1,2-dihydroxyethyl)-1,2,3,4-tetrahydro-7-hydroxy-9-methoxy-3,4-dioxocyclopenta[c][1]benzopyran-6-acetaldehyde + 3 H+ → 6-[2,3-dihydroxy-1-(hydroxymethyl)propyl]-1,2-dihydro-7-hydroxy-9-methoxy-cyclopenta[c][1]benzopyran-3,4-dione  (cytosol)
   Genes: AKR7A2 or AKR7A3

53. trichloroethene, NADPH:oxygen oxidoreductase (RH-hydroxylating or -epoxidizing) (MAR07030), EC 1.14.14.1
   H+ + NADPH + O2 + trichloroethene → H2O + NADP+ + TAG epoxide  (cytosol)
   Genes: (CYP1A1 and CYP2C9 and CYP2C8 and POR) or CYP3A43 or CYP3A5 or CYP2C18 or CYP1B1 or CYP3A4 or CYP3A7 or CYP2C19

54. TAG epoxide to dichloroacetyl chloride conversion (MAR07031)
   TAG epoxide → dichloroacetyl chloride  (cytosol)

55. dichloroacetyl chloride hydroxylation (MAR07032)
   dichloroacetyl chloride + 2 NADPH + O2 → chloride + dichloroacetate + H2O + 2 NADP+  (cytosol)

56. trichloroethene, NADPH:oxygen oxidoreductase (RH-hydroxylating or -epoxidizing) (MAR07033), EC 1.14.14.1
   H+ + NADPH + O2 + trichloroethene → chloral + H2O + NADP+  (cytosol)
   Genes: (CYP1A1 and CYP2C9 and CYP2C8 and POR) or CYP3A43 or CYP3A5 or CYP2C18 or CYP1B1 or CYP3A4 or CYP3A7 or CYP2C19

57. chloral hydrolysis (MAR07034)
   chloral + H2O → chloral hydrate  (cytosol)

58. Chloral:NAD(P)+ oxidoreductase (MAR07035), EC 1.2.1.5
   chloral hydrate + NAD+ → 2 H+ + NADH + trichloroacetate  (cytosol)
   Genes: ALDH3B1 or ALDH3A1 or ALDH3B2 or ALDH1A3

59. trichloroacetate reduction (MAR07037)
   NADPH + trichloroacetate → chloride + dichloroacetate + NADP+  (cytosol)

60. trichloroethanol:NAD+ oxidoreductase (MAR07038), EC 1.1.1.1
   chloral hydrate + H+ + NADH → H2O + NAD+ + trichloroethanol  (cytosol)
   Genes: ADH6 or ADH1A or ADH7 or ADH5 or ADH4 or ADH1C

61. trichloroethanol, NADPH:oxygen oxidoreductase (RH-hydroxylating or -epoxidizing) (MAR07036), EC 1.14.14.1
   H+ + 2 NADPH + 2 O2 + trichloroethanol → 3 H2O + 2 NADP+ + trichloroacetate  (cytosol)
   Genes: (CYP1A1 and CYP2C9 and CYP2C8 and POR) or CYP3A43 or CYP3A5 or CYP2C18 or CYP1B1 or CYP3A4 or CYP3A7 or CYP2C19

62. UDP-glucuronate beta-D-glucuronosyltransferase (MAR07039), EC 2.4.1.17
   trichloroethanol + UDP-glucuronate → H+ + trichloroethanol glucuronide + UDP  (cytosol)
   Genes: UGT2B10 or UGT2A3 or UGT2B28 or UGT3A1 or UGT2B4 or UGT1A6 or UGT3A2 or UGT2B7 or UGT2A1 or UGT2B15 or UGT2B17 or UGT2B11 or UGT1A5 or UGT1A9 or UGT1A1 or UGT1A8 or UGT1A10 or UGT1A3 or UGT1A7 or UGT1A4

63. bromobenzene, NADPH:oxygen oxidoreductase (RH-hydroxylating or -epoxidizing) (MAR07040), EC 1.14.14.1
   bromobenzene + H+ + NADPH + O2 → bromobenzene-3,4-oxide + H2O + NADP+  (cytosol)
   Genes: (CYP1A1 and CYP2C9 and CYP2C8 and POR) or CYP3A43 or CYP3A5 or CYP2C18 or CYP1B1 or CYP3A4 or CYP3A7 or CYP2C19

64. bromobenzene-3,4-oxide hydrolase (MAR07042), EC 3.3.2.9
   bromobenzene-3,4-oxide + H2O → bromobenzene-3,4-dihydrodiol  (cytosol)
   Genes: EPHX1

65. bromobenzene-3,4-dihydrodiol to 4-bromocatechol conversion (MAR07047)
   bromobenzene-3,4-dihydrodiol → 4-bromocatechol + 2 H+  (cytosol)

66. 4-bromocatechol to 4-bromo-3,5-cyclohexadiene-1,2-dione conversion (MAR07046)
   4-bromocatechol → 4-bromo-3,5-cyclohexadiene-1,2-dione + 2 H+  (cytosol)

67. bromobenzene-3,4-oxide to 4-bromophenol conversion (MAR07043)
   bromobenzene-3,4-oxide → 4-bromophenol  (cytosol)

68. 4-bromophenol, NADPH:oxygen oxidoreductase (RH-hydroxylating or -epoxidizing) (MAR07044), EC 1.14.14.1
   4-bromophenol + H+ + NADPH + O2 → 4-bromophenol-2,3-epoxide + H2O + NADP+  (cytosol)
   Genes: CYP2E1

69. 4-bromophenol-2,3-epoxide to 4-bromocatechol conversion (MAR07045)
   4-bromophenol-2,3-epoxide → 4-bromocatechol  (cytosol)

70. bromobenzene, NADPH:oxygen oxidoreductase (RH-hydroxylating or -epoxidizing) (MAR07048), EC 1.14.14.1
   bromobenzene + H+ + NADPH + O2 ⇌ bromobenzene-2,3-oxide + H2O + NADP+  (cytosol)
   Genes: (CYP1A1 and CYP2C9 and CYP2C8 and POR) or CYP3A43 or CYP3A5 or CYP2C18 or CYP1B1 or CYP3A4 or CYP3A7 or CYP2C19

71. 2-bromophenol to bromobenzene-2,3-oxide conversion (MAR07049)
   2-bromophenol ⇌ bromobenzene-2,3-oxide  (cytosol)

72. bromobenzene-2,3-oxide hydrolase (MAR07051), EC 3.3.2.9
   bromobenzene-2,3-oxide + H2O → bromobenzene-2,3-dihydrodiol  (cytosol)
   Genes: EPHX1

73. unspecific monooxygenase (7,12-dimethylbenz[a]anthracene) (MAR07053), EC 1.14.14.1
   7,12-dimethylbenz[a]anthracene + H+ + NADPH + O2 → 7-hydroxymethyl-12-methylbenz[a]anthracene + H2O + NADP+  (cytosol)
   Genes: (CYP1A1 and CYP2C9 and CYP2C8 and POR) or CYP3A43 or CYP3A5 or CYP1B1 or CYP3A4 or CYP3A7 or CYP2C19

74. sulfotransferase (MAR07057), EC 2.8.2.14
   7-hydroxymethyl-12-methylbenz[a]anthracene + PAPS → 7-hydroxymethyl-12-methylbenz[a]anthracene sulfate + PAP  (cytosol)
   Genes: SULT2A1

75. unspecific monooxygenase (7,12-dimethylbenz[a]anthracene) (MAR07054), EC 1.14.14.1
   7,12-dimethylbenz[a]anthracene + H+ + NADPH + O2 → 7,12-dimethylbenz[a]anthracene 5,6-oxide + H2O + NADP+  (cytosol)
   Genes: (CYP1A1 and CYP2C9 and CYP2C8 and POR) or CYP3A43 or CYP3A5 or CYP2C18 or CYP1B1 or CYP3A4 or CYP3A7 or CYP2C19

76. microsomal epoxide hydrolase (MAR07058), EC 3.3.2.9
   7,12-dimethylbenz[a]anthracene 5,6-oxide + H2O → trans-5,6-dihydro-5,6-dihydroxy-7,12-dimethylbenz[a]anthracene  (cytosol)
   Genes: EPHX1

77. carbonyl reductase (MAR07059), EC 1.1.1.146, 1.1.1.184, 1.3.1.20
   4-(n-nitrosomethylamino)-1-(3-pyridyl)-1-butanone + H+ + NADPH → 4-(methylnitrosamino)-1-(3-pyridyl)-1-butanol + NADP+  (cytosol)
   Genes: DHDH or AKR1C2 or CBR1 or CBR3 or AKR1C1 or AKR1C3 or AKR1C4

78. cytochrome P450 (4-(methylnitrosamino)-1-(3-pyridyl)-1-butanol) (MAR07063), EC 1.14.14.1
   4-(methylnitrosamino)-1-(3-pyridyl)-1-butanol + H+ + NADPH + O2 → 1-(methylnitrosoamino)-4-(3-pyridinyl)-1,4-butanediol + H2O + NADP+  (cytosol)
   Genes: CYP2A13

79. 1-(methylnitrosoamino)-4-(3... to 5-(3-pyridyl)-2-hydroxytetrahyd... conversion (MAR07073)
   1-(methylnitrosoamino)-4-(3-pyridinyl)-1,4-butanediol → 5-(3-pyridyl)-2-hydroxytetrahydrofuran + N-nitrosomethanamine  (cytosol)

80. 5-(3-pyridyl)-2-hydroxytetrahydrofuran hydroxylation (MAR07074)
   5-(3-pyridyl)-2-hydroxytetrahydrofuran + NADPH + O2 → gamma-hydroxy-3-pyridinebutanoate + H2O + NADP+  (cytosol)

81. cytochrome P450 (4-(methylnitrosamino)-1-(3-pyridyl)-1-butanol) (MAR07064), EC 1.14.14.1
   4-(methylnitrosamino)-1-(3-pyridyl)-1-butanol + H+ + NADPH + O2 → alpha-[3-[(hydroxymethyl)nitrosoamino]propyl]-3-pyridinemethanol + H2O + NADP+  (cytosol)
   Genes: CYP2A13

82. alpha-[3-[(hydroxymethyl)nitros... to alpha-[3-(nitrosoamino)propyl]... conversion (MAR07077)
   alpha-[3-[(hydroxymethyl)nitrosoamino]propyl]-3-pyridinemethanol → alpha-[3-(nitrosoamino)propyl]-3-pyridinemethanol + formaldehyde  (cytosol)

83. alpha-[3-(nitrosoamino)propyl]... to 1-(3-pyridinyl)-1,4-butanediol conversion (MAR07075)
   alpha-[3-(nitrosoamino)propyl]-3-pyridinemethanol → 1-(3-pyridinyl)-1,4-butanediol + nitrogen  (cytosol)

84. 1-(3-pyridinyl)-1,4-butanediol hydroxylation (MAR07076)
   1-(3-pyridinyl)-1,4-butanediol + NADPH + O2 → gamma-hydroxy-3-pyridinebutanoate + 2 H+ + H2O + NADP+  (cytosol)

85. glucuronosyltransferase (4-(methylnitrosamino)-1-(3-pyridyl)-1-butanol) (MAR07065), EC 2.4.1.17
   4-(methylnitrosamino)-1-(3-pyridyl)-1-butanol + UDP-glucuronate → 4-(methylnitrosamino)-1-(3-pyridyl)-1-butanol glucuronide + UDP  (cytosol)
   Genes: UGT2B10 or UGT2A3 or UGT2B28 or UGT3A1 or UGT2B4 or UGT1A6 or UGT3A2 or UGT2B7 or UGT2A1 or UGT2B15 or UGT2B17 or UGT2B11 or UGT1A5 or UGT1A9 or UGT1A1 or UGT1A8 or UGT1A10 or UGT1A3 or UGT1A7 or UGT1A4

86. glucuronosyltransferase (4-(methylnitrosamino)-1-(3-pyridyl)-1-butanol) (MAR07066), EC 2.4.1.17
   4-(methylnitrosamino)-1-(3-pyridyl)-1-butanol + UDP-glucuronate → NNAL-N-glucuronide + UDP  (cytosol)
   Genes: UGT2B10 or UGT2A3 or UGT2B28 or UGT3A1 or UGT2B4 or UGT1A6 or UGT3A2 or UGT2B7 or UGT2A1 or UGT2B15 or UGT2B17 or UGT2B11 or UGT1A5 or UGT1A9 or UGT1A1 or UGT1A8 or UGT1A10 or UGT1A3 or UGT1A7 or UGT1A4

87. 4-(methylnitrosamino)-1-(3-pyridyl)-1-butanol hydroxylation (MAR07067)
   4-(methylnitrosamino)-1-(3-pyridyl)-1-butanol + H+ + NADPH + O2 → 4-(methylnitrosamino)-1-(3-pyridyl-N-oxide)-1-butanol + H2O + NADP+  (cytosol)

88. unspecific monooxygenase (4-(n-nitrosomethylamino)-1-(3-pyridyl)-1-butanone) (MAR07060), EC 1.14.14.1
   4-(n-nitrosomethylamino)-1-(3-pyridyl)-1-butanone + H+ + NADPH + O2 → 4-[(hydroxymethyl)nitrosoamino]-1-(3-pyridinyl)-1-butanone + H2O + NADP+  (cytosol)
   Genes: (CYP1A1 and CYP2C9 and CYP2C8 and POR) or CYP3A43 or CYP3A5 or CYP2C18 or CYP1B1 or CYP3A4 or CYP3A7 or CYP2C19

89. 4-[(hydroxymethyl)nitrosoamino]... to 4-(nitrosoamino)-1-(3... conversion (MAR07068)
   4-[(hydroxymethyl)nitrosoamino]-1-(3-pyridinyl)-1-butanone → 4-(nitrosoamino)-1-(3-pyridinyl)-1-butanone + formaldehyde  (cytosol)

90. 4-(nitrosoamino)-1-(3... to 4-hydroxy-1-(3-pyridinyl)-1... conversion (MAR07069)
   4-(nitrosoamino)-1-(3-pyridinyl)-1-butanone → 4-hydroxy-1-(3-pyridinyl)-1-butanone + nitrogen  (cytosol)

91. 4-hydroxy-1-(3-pyridinyl)-1-butanone hydroxylation (MAR07070)
   4-hydroxy-1-(3-pyridinyl)-1-butanone + NADPH + O2 → 3-succinoylpyridine + H+ + H2O + NADP+  (cytosol)

92. unspecific monooxygenase (4-(n-nitrosomethylamino)-1-(3-pyridyl)-1-butanone) (MAR07061), EC 1.14.14.1
   4-(n-nitrosomethylamino)-1-(3-pyridyl)-1-butanone + H+ + NADPH + O2 → 4-hydroxy-4-(methylnitrosoamino)-1-(3-pyridinyl)-1-butanone + H2O + NADP+  (cytosol)
   Genes: CYP2D6 or CYP2E1 or CYP2A13 or CYP2A7 or CYP2A6

93. 4-hydroxy-4-(methylnitrosoamino... to 4-oxo-1-(3-pyridyl)-1-butanone conversion (MAR07071)
   4-hydroxy-4-(methylnitrosoamino)-1-(3-pyridinyl)-1-butanone → 4-oxo-1-(3-pyridyl)-1-butanone + N-nitrosomethanamine  (cytosol)

94. 4-oxo-1-(3-pyridyl)-1-butanone hydroxylation (MAR07072)
   4-oxo-1-(3-pyridyl)-1-butanone + H+ + NADPH + O2 → 3-succinoylpyridine + H2O + NADP+  (cytosol)

95. 4-(n-nitrosomethylamino)-1-(3-pyridyl)-1-butanone hydroxylation (MAR07062)
   4-(n-nitrosomethylamino)-1-(3-pyridyl)-1-butanone + H+ + NADPH + O2 → 4-(methylnitrosamino)-1-(1-oxido-3-pyridinyl)-1-butanone + H2O + NADP+  (cytosol)

96. cytochrome P450 (1-nitronaphthalene) (MAR07078), EC 1.14.14.1
   1-nitronaphthalene + 2 H+ + NADPH + O2 → 1-nitronaphthalene-5,6-oxide + H2O + NADP+  (cytosol)
   Genes: (CYP1A1 and CYP2C9 and CYP2C8 and POR) or CYP3A43 or CYP3A5 or CYP2C18 or CYP1B1 or CYP3A4 or CYP3A7 or CYP2C19

97. 1-nitronaphthalene-5,6-oxide hydrolase (MAR07081), EC 3.3.2.9
   1-nitronaphthalene-5,6-oxide + H2O → 1-nitro-5,6-dihydroxy-dihydronaphthalene  (cytosol)
   Genes: EPHX1

98. cytochrome P450 (1-nitronaphthalene) (MAR07082), EC 1.14.14.1
   1-nitronaphthalene + 2 H+ + NADPH + O2 → 1-nitronaphthalene-7,8-oxide + H2O + NADP+  (cytosol)
   Genes: (CYP1A1 and CYP2C9 and CYP2C8 and POR) or CYP3A43 or CYP3A5 or CYP2C18 or CYP1B1 or CYP3A4 or CYP3A7 or CYP2C19

99. 1-nitronaphthalene to 1-nitrosonaphthalene conversion (MAR07085)
   1-nitronaphthalene + 3 H+ → 1-nitrosonaphthalene + H2O  (cytosol)

100. 1-nitrosonaphthalene to N-hydroxy-1-aminonaphthalene conversion (MAR07086)
   1-nitrosonaphthalene + 2 H+ → N-hydroxy-1-aminonaphthalene  (cytosol)

101. N-hydroxy-1-aminonaphthalene to 1-naphthylamine conversion (MAR07087)
   2 H+ + N-hydroxy-1-aminonaphthalene → 1-naphthylamine + H2O  (cytosol)

102. cytochrome P450 (1,1-dichloroethylene) (MAR07088), EC 1.14.14.1
   1,1-dichloroethylene + H+ + NADPH + O2 → 2,2-dichloroacetaldehyde + H2O + NADP+  (cytosol)
   Genes: (CYP1A1 and CYP2C9 and CYP2C8 and POR) or CYP3A43 or CYP3A5 or CYP2C18 or CYP1B1 or CYP3A4 or CYP3A7 or CYP2C19

103. 2,2-dichloroacetaldehyde hydrolysis (MAR07090)
   2,2-dichloroacetaldehyde + H2O → 2,2-dichloro-1,1-ethanediol  (cytosol)

104. cytochrome P450 (1,1-dichloroethylene) (MAR07091), EC 1.14.14.1
   1,1-dichloroethylene + H+ + NADPH + O2 → 1,1-dichloroethylene epoxide + H2O + NADP+  (cytosol)
   Genes: (CYP1A1 and CYP2C9 and CYP2C8 and POR) or CYP3A43 or CYP3A5 or CYP2C18 or CYP1B1 or CYP3A4 or CYP3A7 or CYP2C19

105. cytochrome P450 (1,1-dichloroethylene) (MAR07096), EC 1.14.14.1
   1,1-dichloroethylene + H+ + NADPH + O2 → chloroacetyl chloride + H2O + NADP+  (cytosol)
   Genes: (CYP1A1 and CYP2C9 and CYP2C8 and POR) or CYP3A43 or CYP3A5 or CYP1B1 or CYP3A4 or CYP3A7 or CYP2C19

106. chloroacetyl chloride hydrolysis (MAR07098)
   chloroacetyl chloride + H2O → chloride + chloroacetic acid + 2 H+  (cytosol)

107. 1,2-dibromoethane,NADPH:oxygen oxidoreductase (RH-hydroxylating or -epoxidizing) (MAR07099), EC 1.14.14.1
   1,2-dibromoethane + NADPH + O2 → 2-bromoacetaldehyde + H2O + hydrobromic acid + NADP+  (cytosol)
   Genes: CYP2E1